Streptomycin biosynthesis in Methylobacterium sp. (strain 4-46)
Subsystem of Path2Models BMID000000141807, a genome-scale metabolic model of Methylobacterium sp. (strain 4-46). It holds 8 reactions and 31 genes.
The model assigns no subsystems; reactions are grouped by the KEGG pathway of their KEGG reaction, so a group may be only a fragment of its pathway. Arrows are two-way because the pipeline did not curate directions.

- H(+) + beta-D-glucose 6-phosphate(2-) + ADP ⇌ ATP + D-glucopyranose in the intracellular. ATP:D-glucose 6-phosphotransferase (EC 2.7.1.1, 2.7.1.2), encoded by M446_3296. KEGG R00299.
- beta-D-glucose 6-phosphate(2-) ⇌ 1D-myo-inositol 3-phosphate(2-) in the intracellular. 1D-myo-inositol-3-phosphate lyase (isomerizing) (EC 5.5.1.4), encoded by M446_2291 or M446_2585 or MetaCyc_GI2I_2606_MONOMER or MetaCyc_GI2I_2303_MONOMER. KEGG R07324.
- H2O + 1D-myo-inositol 3-phosphate(2-) ⇌ myo-inositol + phosphate in the intracellular. 1D-myo-Inositol 3-phosphate phosphohydrolase (EC 3.1.3.25), encoded by M446_0412 or M446_2248 or M446_2557 or M446_6007 or MetaCyc_GI2I_2260_MONOMER or MetaCyc_GI2I_2294_MONOMER or MetaCyc_GI2I_4894_MONOMER. KEGG R01187.
- H(+) + dTDP-4-dehydro-6-deoxy-L-mannose(2-) + NADPH ⇌ NADP(+) + dTDP-6-deoxy-beta-L-mannose in the intracellular. dTDP-6-deoxy-L-talose:NADP+ 4-oxidoreductase (EC 1.1.1.133, 1.1.1.134), encoded by M446_5713 or M446_5837 or MetaCyc_GI2I_5779_MONOMER or MetaCyc_GI2I_5903_MONOMER. KEGG R02776, R02777.
- dTDP-4-dehydro-6-deoxy-L-mannose(2-) ⇌ dTDP-4-dehydro-6-deoxy-alpha-D-glucose in the intracellular. dTDP-4-dehydro-6-deoxy-D-glucose 3,5-epimerase (EC 5.1.3.13), encoded by M446_4988 or M446_5835 or MetaCyc_GI2I_5042_MONOMER or MetaCyc_GI2I_5901_MONOMER. KEGG R06514.
- H2O + dTDP-4-dehydro-6-deoxy-alpha-D-glucose ⇌ dTDP-alpha-D-glucose in the intracellular. dTDPglucose 4,6-hydro-lyase (EC 4.2.1.46), encoded by M446_2071 or M446_4020 or M446_4668 or M446_5836 or MetaCyc_GI2I_5902_MONOMER. KEGG R06513.
- H(+) + diphosphate(3-) + dTDP-alpha-D-glucose ⇌ H(+) + dTTP(3-) + alpha-D-glucose 1-phosphate(2-) in the intracellular. dTTP:alpha-D-glucose-1-phosphate thymidylyltransferase (EC 2.7.7.24, 2.7.7.33), encoded by M446_1450 or M446_5838 or MetaCyc_GI2I_1461_MONOMER or MetaCyc_GI2I_5904_MONOMER. KEGG R02328.
- beta-D-glucose 6-phosphate(2-) ⇌ alpha-D-glucose 1-phosphate(2-) in the intracellular. alpha-D-Glucose 1-phosphate 1,6-phosphomutase (EC 5.4.2.2, 5.4.2.5), encoded by M446_4649 or M446_5187. KEGG R08639.